CoA synthesis in Streptococcus agalactiae FSL S3 062
Subsystem of AGORA2 Streptococcus agalactiae FSL S3 062, a genome-scale metabolic model of Streptococcus agalactiae FSL S3 062, version 2.01. It holds 9 reactions and 13 genes.

reaction | equation | compartment | EC | gene rule | PMID
ACPS1: acyl-carrier protein synthase | apoprotein + CoA => acyl carrier protein + H+ + adenosine 3,5-bismonophosphate(4-) | cytosol | 2.7.8.7 | SAG0011_RS0107595 or (SAG0011_RS0107670 or SAG0011_RS0107675 or WP_001872076.1) | -
DPRr: 2 dehydropantoate 2 reductase | 2-Dehydropantoate + H+ + NADPH <=> NADP+ + (R)-Pantoate | cytosol | 1.1.1.169 | (SAG0011_RS0102740 or QOR44_RS06630) or (SAG0011_RS0102740 or QOR44_RS06630) | -
PNTK: Pantothenate Kinase | ATP + (R)-Pantothenate => D-4-Phosphopantothenate + ADP + H+ | cytosol | 2.7.1.33 | SAG0011_RS0100575 or SAG0011_RS0100575 | -
PPNCL3: Phosphopantothenate-Cysteine Ligase | D-4-Phosphopantothenate + ATP + L-cysteine => N-((R)-4-Phosphopantothenoyl)-L-cysteine + AMP + H+ + Diphosphate | cytosol | 6.3.2.-, 6.3.2.5 | SAG0011_RS0110375 | -
PPCDC: Phosphopantothenoylcysteine Decarboxylase | N-((R)-4-Phosphopantothenoyl)-L-cysteine + H+ => CO2 + Pantetheine 4-phosphate | cytosol | 4.1.1.36 | SAG0011_RS0110375 and (SAG0011_RS0110370 or WP_000595815.1) | -
PTPAT: Phosphopantetheine Adenylyltransferase (Ec 2.7.7.3) | ATP + H+ + Pantetheine 4-phosphate => Dephospho-CoA + Diphosphate | cytosol | - | SAG0011_RS0104960 | -
DPCOAK: Dephospho Coenzyme A Kinase | ATP + Dephospho-CoA => ADP + CoA + H+ | cytosol | 2.7.1.24 | SAG0011_RS0109530 or WP_000930247.1 | -
r0578: ATP:Pantothenate 4-Phosphotransferase | ATP + pantetheine <=> ADP + H+ + Pantetheine 4-phosphate | cytosol | 2.7.1.33 | SAG0011_RS0100575 | -
r0671: (R)-4-Phosphopantothenate:L-Cysteine Ligase Ec:6.3.2.5 | D-4-Phosphopantothenate + CTP + L-cysteine => N-((R)-4-Phosphopantothenoyl)-L-cysteine + CMP + H+ + Diphosphate | cytosol | 6.3.2.5 | SAG0011_RS0110375 | -